# Cardiolipin Biosynthesis CL(20:4(5Z,8Z,11Z,14Z)/18:2(9Z,12Z)/20:2(11Z,14Z)/20:5(5Z,8Z,11Z,14Z,17Z)) (SMP0704327)

Organism: Rattus norvegicus
Category: Metabolite Pathway / Metabolic

## Description
Cardiolipin (CL) is an important component of the inner mitochondrial membrane where it constitutes about 20% of the total lipid composition. It is essential for the optimal function of numerous enzymes that are involved in mitochondrial energy metabolism (Wikipedia). Cardiolipin biosynthesis occurs mainly in the mitochondria, but there also exists an alternative synthesis route for CDP-diacylglycerol that takes place in the endoplasmic reticulum. This second route may supplement this pathway. All membrane-localized enzymes are coloured dark green in the image. First, dihydroxyacetone phosphate (or glycerone phosphate) from glycolysis is used by the cytosolic enzyme glycerol-3-phosphate dehydrogenase [NAD(+)] to synthesize sn-glycerol 3-phosphate. Second, the mitochondrial outer membrane enzyme glycerol-3-phosphate acyltransferase esterifies an acyl-group to the sn-1 position of sn-glycerol 3-phosphate to form 1-acyl-sn-glycerol 3-phosphate (lysophosphatidic acid or LPA). Third, the enzyme 1-acyl-sn-glycerol-3-phosphate acyltransferase converts LPA into phosphatidic acid (PA or 1,2-diacyl-sn-glycerol 3-phosphate) by esterifying an acyl-group to the sn-2 position of the glycerol backbone. PA is then transferred to the inner mitochondrial membrane to continue cardiolipin synthesis. Fourth, magnesium-dependent phosphatidate cytidylyltransferase catalyzes the conversion of PA into CDP-diacylglycerol. Fifth, CDP-diacylglycerol--glycerol-3-phosphate 3-phosphatidyltransferase synthesizes phosphatidylglycerophosphate (PGP). Sixth, phosphatidylglycerophosphatase and protein-tyrosine phosphatase dephosphorylates PGP to form phosphatidylglycerol (PG). Last, cardiolipin synthase catalyzes the synthesis of cardiolipin by transferring a phosphatidyl group from a second CDP-diacylglycerol to PG. It requires a divalent metal cation cofactor.

## References
PMID 15057822, PMID 22673903, PMID 15489334, PMID 15632090